Nucleotide salvage pathway in Blautia wexlerae DSM 19850
Subsystem of AGORA2 Blautia wexlerae DSM 19850, a genome-scale metabolic model of Blautia wexlerae DSM 19850, version 2.01. It holds 4 reactions and 3 genes.

1. Adenine Phosphoribosyltransferase, EC 2.4.2.7, 2.4.2.8
   Adenine + 5-Phospho-alpha-D-ribose 1-diphosphate => AMP + Diphosphate  (cytosol)
   Genes: g.207068.CDS.1153

2. Guanine Phosphoribosyltransferase, EC 2.4.2.22, 2.4.2.7, 2.4.2.8
   Guanine + 5-Phospho-alpha-D-ribose 1-diphosphate => GMP + Diphosphate  (cytosol)
   Genes: g.207068.CDS.3674

3. Hypoxanthine Phosphoribosyltransferase (Hypoxanthine), EC 2.4.2.8
   Hypoxanthine + 5-Phospho-alpha-D-ribose 1-diphosphate => IMP + Diphosphate  (cytosol)
   Genes: g.207068.CDS.3674

4. uracil phosphoribosyltransferase, EC 2.4.2.9
   5-Phospho-alpha-D-ribose 1-diphosphate + uracil => Diphosphate + UMP  (cytosol)
   Genes: g.207068.CDS.3676 and unknown gene

Genes: g.207068.CDS.1153, g.207068.CDS.3674, g.207068.CDS.3676